# Biosynthesis of nucleotide sugars - Mycobacterium basiliense
KEGG pathway mbai01250
Organism: Mycobacterium basiliense (Prokaryotes > Bacteria > Actinomycetota > Mycobacterium)
Derived from the reference map by orthology, which does not show that the pathway is active here.
Class: Pathway map

## UDP-MurNAc biosynthesis, Fru-6P => UDP-MurNAc (module M00995, complete in this genome)
1) D-Fructose 6-phosphate => D-Glucosamine 6-phosphate. L-Glutamine + D-Fructose 6-phosphate <=> L-Glutamate + D-Glucosamine 6-phosphate (R00768, EC 2.6.1.16). Catalysed by glutamine---fructose-6-phosphate transaminase (isomerizing): glmS_1 (MB901379_00978).
2) D-Glucosamine 6-phosphate => alpha-D-Glucosamine 1-phosphate. alpha-D-Glucosamine 1-phosphate <=> D-Glucosamine 6-phosphate (R02060, EC 5.4.2.10). Catalysed by phosphoglucosamine mutase: glmM (MB901379_00970).
3) alpha-D-Glucosamine 1-phosphate => N-Acetyl-alpha-D-glucosamine 1-phosphate. Acetyl-CoA + alpha-D-Glucosamine 1-phosphate <=> CoA + N-Acetyl-alpha-D-glucosamine 1-phosphate (R05332, EC 2.3.1.157). Catalysed by bifunctional UDP-N-acetylglucosamine pyrophosphorylase / glucosamine-1-phosphate N-acetyltransferase: glmU (MB901379_03918).
4) N-Acetyl-alpha-D-glucosamine 1-phosphate => UDP-N-acetyl-alpha-D-glucosamine. UTP + N-Acetyl-alpha-D-glucosamine 1-phosphate <=> Diphosphate + UDP-N-acetyl-alpha-D-glucosamine (R00416, EC 2.7.7.23). Catalysed by bifunctional UDP-N-acetylglucosamine pyrophosphorylase / glucosamine-1-phosphate N-acetyltransferase: glmU.
5) UDP-N-acetyl-alpha-D-glucosamine => UDP-N-acetyl-3-(1-carboxyvinyl)-D-glucosamine. Phosphoenolpyruvate + UDP-N-acetyl-alpha-D-glucosamine <=> UDP-N-acetyl-3-(1-carboxyvinyl)-D-glucosamine + Orthophosphate (R00660, EC 2.5.1.7). Catalysed by UDP-N-acetylglucosamine 1-carboxyvinyltransferase: murA (MB901379_03550).
6) UDP-N-acetyl-3-(1-carboxyvinyl)-D-glucosamine => UDP-N-acetylmuramate. UDP-N-acetylmuramate + NAD+ <=> UDP-N-acetyl-3-(1-carboxyvinyl)-D-glucosamine + NADH + H+ (R03191, EC 1.3.1.98). Catalysed by UDP-N-acetylmuramate dehydrogenase: murB (MB901379_00690). Alternatively: UDP-N-acetylmuramate + NADP+ <=> UDP-N-acetyl-3-(1-carboxyvinyl)-D-glucosamine + NADPH + H+ (R03192, EC 1.3.1.98). Catalysed by UDP-N-acetylmuramate dehydrogenase: murB.

## UDP-Glc biosynthesis, Glc => UDP-Glc (module M00549, complete in this genome)
1) alpha-D-Glucose => alpha-D-Glucose 6-phosphate. ATP + alpha-D-Glucose <=> ADP + alpha-D-Glucose 6-phosphate (R01786, EC 2.7.1.2). Catalysed by glucokinase: glkA (MB901379_00844). Alternatively: Polyphosphate + alpha-D-Glucose <=> Polyphosphate + alpha-D-Glucose 6-phosphate (R02189, EC 2.7.1.63). Catalysed by polyphosphate glucokinase: ppgK (MB901379_01834).
2) alpha-D-Glucose 6-phosphate => D-Glucose 1-phosphate. D-Glucose 1-phosphate <=> alpha-D-Glucose 6-phosphate (R00959, EC 5.4.2.2). Catalysed by phosphoglucomutase: pgm (MB901379_01413).
3) D-Glucose 1-phosphate => UDP-glucose. UTP + D-Glucose 1-phosphate <=> Diphosphate + UDP-glucose (R00289, EC 2.7.7.9). Catalysed by UTP--glucose-1-phosphate uridylyltransferase: gtaB (MB901379_03958).

## dTDP-L-Rha biosynthesis, Glc-1P => dTDP-L-Rha (module M00793, complete in this genome)
1) D-Glucose 1-phosphate => dTDP-glucose. dTTP + D-Glucose 1-phosphate <=> Diphosphate + dTDP-glucose (R02328, EC 2.7.7.24). Catalysed by glucose-1-phosphate thymidylyltransferase: rmlA (MB901379_00504).
2) dTDP-glucose => dTDP-4-oxo-6-deoxy-D-glucose. dTDP-glucose <=> dTDP-4-oxo-6-deoxy-D-glucose + H2O (R06513, EC 4.2.1.46). Catalysed by dTDP-glucose 4,6-dehydratase: rmlB (MB901379_00944), rfbB (MB901379_03461).
3) dTDP-4-oxo-6-deoxy-D-glucose <=> dTDP-4-dehydro-beta-L-rhamnose (R06514, EC 5.1.3.13). Catalysed by dTDP-4-dehydrorhamnose 3,5-epimerase: rmlC (MB901379_00943).
4) dTDP-4-dehydro-beta-L-rhamnose => dTDP-L-rhamnose. dTDP-L-rhamnose + NADP+ <=> dTDP-4-dehydro-beta-L-rhamnose + NADPH + H+ (R02777, EC 1.1.1.133). Catalysed by dTDP-4-dehydrorhamnose reductase: rmlD (MB901379_01166).

## GDP-Man biosynthesis, Fru-6P => GDP-Man (module M01000, complete in this genome)
1) D-Fructose 6-phosphate <=> D-Mannose 6-phosphate. D-Mannose 6-phosphate <=> D-Fructose 6-phosphate (R00772, EC 5.3.1.8). Catalysed by mannose-6-phosphate isomerase: manA (MB901379_01179).
2) D-Mannose 6-phosphate <=> D-Mannose 1-phosphate (R01818, EC 5.4.2.8). Catalysed by phosphomannomutase: MB901379_01102, algC (MB901379_01177).
3) D-Mannose 1-phosphate => GDP-mannose. GTP + D-Mannose 1-phosphate <=> Diphosphate + GDP-mannose (R00885, EC 2.7.7.13). Catalysed by mannose-1-phosphate guanylyltransferase: glgC_1 (MB901379_01168).

## UDP-Gal biosynthesis, Gal => UDP-Gal (module M00554, complete in this genome)
1) alpha-D-Galactose => alpha-D-Galactose 1-phosphate. ATP + alpha-D-Galactose <=> ADP + alpha-D-Galactose 1-phosphate (R01092, EC 2.7.1.6). Catalysed by galactokinase: galK (MB901379_00803).
2) alpha-D-Galactose 1-phosphate => UDP-alpha-D-galactose. UDP-glucose + alpha-D-Galactose 1-phosphate <=> D-Glucose 1-phosphate + UDP-alpha-D-galactose (R00955, EC 2.7.7.12). Catalysed by UDPglucose--hexose-1-phosphate uridylyltransferase: galT (MB901379_00802).

## UDP-GlcA/GalA biosynthesis, UDP-Glc => UDP-GlcA => UDP-GalA (module M00999, complete in this genome)
1) UDP-glucose => UDP-glucuronate. UDP-glucose + H2O + 2 NAD+ <=> UDP-glucuronate + 2 NADH + 2 H+ (R00286, EC 1.1.1.22). Catalysed by UDPglucose 6-dehydrogenase: ywqF (MB901379_00498).
2) UDP-glucuronate <=> UDP-D-galacturonate (R01385, EC 5.1.3.6). Catalysed by UDP-glucuronate 4-epimerase: MB901379_02678.

## UDP-Galf biosynthesis, UDP-Glc => UDP-Galf (module M01004, complete in this genome)
1) UDP-glucose <=> UDP-alpha-D-galactose (R00291, EC 5.1.3.2). Catalysed by UDP-glucose 4-epimerase: galE_1 (MB901379_00710), MB901379_01626, galE_2 (MB901379_02148), MB901379_03151, MB901379_04531.
2) UDP-alpha-D-galactose <=> UDP-alpha-D-galactofuranose (R00505, EC 5.4.99.9). Catalysed by UDP-galactopyranose mutase: glf (MB901379_04813).

## CDP-Abe biosynthesis, Glc-1P => CDP-Abe (module M01030, partly present)
1) D-Glucose 1-phosphate => CDP-glucose. CTP + D-Glucose 1-phosphate <=> Diphosphate + CDP-glucose (R00956, EC 2.7.7.33). Catalysed by glucose-1-phosphate cytidylyltransferase: rfbF (MB901379_02167).
2) CDP-glucose => CDP-4-dehydro-6-deoxy-D-glucose. CDP-glucose <=> CDP-4-dehydro-6-deoxy-D-glucose + H2O (R02426, EC 4.2.1.45). Catalysed by CDP-glucose 4,6-dehydratase: rfbG (MB901379_02169).
3) CDP-4-dehydro-6-deoxy-D-glucose => CDP-4-dehydro-3,6-dideoxy-D-glucose. CDP-4-dehydro-3,6-dideoxy-D-glucose + NAD+ + H2O <=> CDP-4-dehydro-6-deoxy-D-glucose + NADH + H+ (R03391, EC 1.17.1.1). Catalysed by CDP-4-dehydro-6-deoxyglucose reductase, E1: arnB_2 (MB901379_02168). Alternatively: CDP-4-dehydro-3,6-dideoxy-D-glucose + NADP+ + H2O <=> CDP-4-dehydro-6-deoxy-D-glucose + NADPH + H+ (R03392, EC 1.17.1.1). Catalysed by CDP-4-dehydro-6-deoxyglucose reductase, E1: arnB_2.
4) CDP-4-dehydro-3,6-dideoxy-D-glucose => CDP-abequose. Reaction R08711. No gene is listed for this step.

## Further reactions
* Sedoheptulose 7-phosphate <=> D-glycero-beta-D-manno-Heptose 7-phosphate (R05645, EC 5.3.1.28). Catalysed by D-sedoheptulose 7-phosphate isomerase: gmhA (MB901379_01679).
* Sedoheptulose 7-phosphate <=> D-glycero-alpha-D-manno-Heptose 7-phosphate (R09769, EC 5.3.1.28). Catalysed by D-sedoheptulose 7-phosphate isomerase: gmhA.
* dTDP-4-oxo-6-deoxy-D-glucose => dTDP-4-amino-4,6-dideoxy-D-galactose. dTDP-4-amino-4,6-dideoxy-D-galactose + 2-Oxoglutarate <=> dTDP-4-oxo-6-deoxy-D-glucose + L-Glutamate (R04438, EC 2.6.1.59). Catalysed by dTDP-4-amino-4,6-dideoxygalactose transaminase: arnB_1 (MB901379_02154).
* UDP-N-acetyl-D-mannosamine => UDP-N-acetyl-D-mannosaminouronate. UDP-N-acetyl-D-mannosamine + 2 NAD+ + H2O <=> UDP-N-acetyl-D-mannosaminouronate + 2 NADH + 2 H+ (R03317, EC 1.1.1.336). Catalysed by UDP-N-acetyl-D-mannosaminuronic acid dehydrogenase: wbpA (MB901379_02147).
* D-Glucose 1-phosphate => ADP-glucose. ATP + D-Glucose 1-phosphate <=> Diphosphate + ADP-glucose (R00948, EC 2.7.7.27). Catalysed by glucose-1-phosphate adenylyltransferase: glgC_2 (MB901379_03687).
* dTDP-6-deoxy-beta-L-talose <=> dTDP-L-rhamnose (R10279, EC 5.1.3.25). Catalysed by dTDP-L-rhamnose 4-epimerase: MB901379_00751.
* alpha-D-Glucose 6-phosphate <=> D-Fructose 6-phosphate (R13199, EC 5.3.1.9). Catalysed by glucose-6-phosphate isomerase: pgi (MB901379_03992).
* UDP-L-arabinose <=> UDP-L-arabinofuranose (R09009, EC 5.4.99.9). Catalysed by UDP-galactopyranose mutase: glf.
* D-Fructose => D-Fructose 6-phosphate. ATP + D-Fructose <=> ADP + D-Fructose 6-phosphate (R00760, EC 2.7.1.4). Catalysed by fructokinase: kdgK (MB901379_04004).

## Modules complete in this genome
* UDP-Glc biosynthesis, Glc => UDP-Glc (M00549)
* UDP-Gal biosynthesis, Gal => UDP-Gal (M00554)
* dTDP-L-Rha biosynthesis, Glc-1P => dTDP-L-Rha (M00793)
* UDP-GlcNAc biosynthesis, prokaryotes, Fru-6P => UDP-GlcNAc (M00909)
* UDP-MurNAc biosynthesis, Fru-6P => UDP-MurNAc (M00995)
* UDP-GlcA/GalA biosynthesis, UDP-Glc => UDP-GlcA => UDP-GalA (M00999)
* UDP-Galf biosynthesis, UDP-Glc => UDP-Galf (M01004)
* GDP-Man biosynthesis, Fru-6P => GDP-Man (M01000)
